One subsystem of blankName (saracardoso/Metabolic_Models), a genome-scale metabolic model of Homo sapiens: 4034 reactions and 586 genes (part 9 of 21).

1408. Facilitated Diffusion
   L-carnitine [cytosol] + linoleic-carnitine [peroxisome] => L-carnitine [peroxisome] + linoleic-carnitine [cytosol]
   Evidence: PMID 14598172, 1735445, 18406340, 1988962, 2351134, 2355017, 6361812, 7892212, 8132483 Closed in the default model.

1409. Transport of Linoleyl Carnitine, Sodium Symport, EC 3.1.1.4
   linoleic-carnitine [cytosol] + Na+ [cytosol] => Na+ [extracellular] + linoleic-carnitine [extracellular] Closed in the default model.

1410. Transport of Linoleyl Carnitine
   linoleic-carnitine [extracellular] <=> linoleic-carnitine [cytosol]

1411. Transport of Linoleyl Carnitine, Diffusion
   linoleic-carnitine [cytosol] => linoleic-carnitine [extracellular] Closed in the default model.

1412. Facilitated Diffusion
   L-carnitine [cytosol] + arachidonyl-carnitine [peroxisome] => arachidonyl-carnitine [cytosol] + L-carnitine [peroxisome]
   Evidence: PMID 14598172, 1735445, 18406340, 1988962, 2351134, 2355017, 6361812, 7892212, 8132483 Closed in the default model.

1413. Utilized Transport
   L-carnitine [endoplasmic reticulum] + oleate [cytosol] <=> L-carnitine [cytosol] + oleate [endoplasmic reticulum]
   Evidence: PMID 17466261

1414. Utilized Transport
   gamma-linolenate [endoplasmic reticulum] + L-carnitine [cytosol] => gamma-linolenate [cytosol] + L-carnitine [endoplasmic reticulum]
   Evidence: PMID 17466261 Closed in the default model.

1415. MAR00403
   ATP [cytosol] + gamma-linolenate [cytosol] + H2O [cytosol] => ADP [cytosol] + gamma-linolenate [extracellular] + H+ [cytosol] + Pi [cytosol]
   Genes: ABCA1
   Evidence: PMID 16858612

1416. MAR00400
   gamma-linolenate [extracellular] => gamma-linolenate [cytosol]
   Genes: SLC27A6 or FABP3 or SLC27A1 or CD36 or SLC27A3 or FABP2 or FABP1 or FABP7 or FABP5 or SLC27A4 or FABP6 or FABP4 or FABP12 or FABP9
   Evidence: PMID 12883891, 12856180, 11023036, 1554704, 18021224, 4553030, 793184, 8725559, 8781017, 12739169 Closed in the default model.

1417. Utilized Transport
   L-carnitine [endoplasmic reticulum] + stearidonic acid [cytosol] => L-carnitine [cytosol] + stearidonic acid [endoplasmic reticulum]
   Evidence: PMID 17466261 Closed in the default model.

1418. Utilized Transport
   L-carnitine [cytosol] + linolenate [endoplasmic reticulum] => L-carnitine [endoplasmic reticulum] + linolenate [cytosol]
   Evidence: PMID 17466261 Closed in the default model.

1419. Utilized Transport
   L-carnitine [endoplasmic reticulum] + linoleate [cytosol] => L-carnitine [cytosol] + linoleate [endoplasmic reticulum]
   Evidence: PMID 17466261 Closed in the default model.

1420. Utilized Transport
   dihomo-gamma-linolenate [endoplasmic reticulum] + L-carnitine [cytosol] => dihomo-gamma-linolenate [cytosol] + L-carnitine [endoplasmic reticulum]
   Evidence: PMID 17466261 Closed in the default model.

1421. MAR00407
   ATP [cytosol] + dihomo-gamma-linolenate [cytosol] + H2O [cytosol] => ADP [cytosol] + dihomo-gamma-linolenate [extracellular] + H+ [cytosol] + Pi [cytosol]
   Genes: ABCA1
   Evidence: PMID 16858612

1422. MAR00404
   dihomo-gamma-linolenate [extracellular] => dihomo-gamma-linolenate [cytosol]
   Genes: SLC27A6 or FABP3 or SLC27A1 or CD36 or SLC27A3 or FABP2 or FABP1 or FABP7 or FABP5 or SLC27A4 or FABP6 or FABP4 or FABP12 or FABP9
   Evidence: PMID 12856180, 12883891, 11023036, 1554704, 18021224, 4553030, 793184, 8725559, 8781017, 12739169

1423. Utilized Transport
   L-carnitine [endoplasmic reticulum] + palmitolate [cytosol] => L-carnitine [cytosol] + palmitolate [endoplasmic reticulum]
   Evidence: PMID 17466261 Closed in the default model.

1424. MAR00351
   ATP [cytosol] + H2O [cytosol] + linolenate [cytosol] => ADP [cytosol] + H+ [cytosol] + linolenate [extracellular] + Pi [cytosol]
   Genes: ABCA1
   Evidence: PMID 16858612

1425. MAR00348
   linolenate [extracellular] => linolenate [cytosol]
   Genes: SLC27A6 or FABP3 or SLC27A1 or CD36 or SLC27A3 or FABP2 or FABP1 or FABP7 or FABP5 or SLC27A4 or FABP6 or FABP4 or FABP12 or FABP9
   Evidence: PMID 12883891, 12856180, 11023036, 1554704, 18021224, 4553030, 793184, 8725559, 8781017, 12739169

1426. Transport of Octadecenoyl Coeznyme A into the Enterocytes
   2 oleate [cytosol] <=> 2 oleate [endoplasmic reticulum]
   Genes: FABP1
   Evidence: PMID 9555061, 18511927, 9054409, 9082452, 19019918

1427. Transport of Hexadecenoate (N-C16:1) via Carnitine Antiport, EC 2.7.8.27
   L-carnitine [extracellular] + palmitolate [cytosol] => L-carnitine [cytosol] + palmitolate [extracellular]
   Evidence: PMID 22041191 Closed in the default model.

1428. MAR00225
   palmitolate [extracellular] => palmitolate [cytosol]
   Genes: SLC27A6 or FABP3 or SLC27A1 or CD36 or SLC27A3 or FABP2 or FABP1 or FABP7 or FABP5 or SLC27A4 or FABP6 or FABP4 or FABP12 or FABP9
   Evidence: PMID 12856180, 12883891, 11023036, 1554704, 18021224, 4553030, 793184, 8725559, 8781017, 12739169 Closed in the default model.

1429. MAR00231
   ATP [cytosol] + H2O [cytosol] + palmitolate [cytosol] => ADP [cytosol] + H+ [cytosol] + palmitolate [extracellular] + Pi [cytosol]
   Genes: ABCA1
   Evidence: PMID 16858612

1430. Palmitate Er Export
   palmitate [endoplasmic reticulum] => palmitate [cytosol] Closed in the default model.

1431. MAR00224
   ATP [cytosol] + H2O [cytosol] + palmitate [cytosol] => ADP [cytosol] + H+ [cytosol] + palmitate [extracellular] + Pi [cytosol]
   Genes: ABCA1
   Evidence: PMID 16858612

1432. MAR00216
   palmitate [extracellular] => palmitate [cytosol]
   Genes: SLC27A6 or FABP3 or SLC27A1 or CD36 or SLC27A3 or FABP2 or FABP1 or FABP7 or FABP5 or SLC27A4 or FABP6 or FABP4 or FABP12 or FABP9
   Evidence: PMID 12883891, 12856180, 11023036, 1554704, 18021224, 4553030, 793184, 8725559, 8781017, 12739169 Closed in the default model.

1433. ATP-Binding Cassette (ABC) Tcdb:3.A.1.203.3
   ATP [cytosol] + H2O [cytosol] + palmitate [cytosol] => ADP [cytosol] + H+ [cytosol] + palmitate [peroxisome] + Pi [cytosol]
   Genes: ABCD1
   Evidence: PMID 18619829

1434. MAR09678
   palmitate [peroxisome] => palmitate [cytosol]

1435. MAR08939, EC 6.2.1.-
   Na+ [extracellular] + palmitate [extracellular] => Na+ [cytosol] + palmitate [cytosol]
   Genes: SLC27A6 or SLC27A1 or SLC27A3 or SLC27A4

1436. Transport of Hexadecanoate
   ATP [cytosol] + CoA [cytosol] + palmitate [extracellular] => AMP [cytosol] + palmitoyl-CoA [cytosol] + PPi [cytosol]
   Genes: SLC27A4
   Evidence: PMID 10518211, 20086080, 12856180, 26635907

1437. MAR03011
   ATP [cytosol] + H2O [cytosol] + palmitoyl-CoA [cytosol] => ADP [cytosol] + H+ [cytosol] + palmitoyl-CoA [peroxisome] + Pi [cytosol]
   Genes: IDH3G or PDZD4 or ABCD1 or SLC6A8 or PNCK or DUSP9 or SSR4 or SRPK3 or BCAP31 or PLXNB3 or L1CAM
   Evidence: PMID 18619829 Closed in the default model.

1438. Fatty Acid Intracellular Transport
   palmitoyl-CoA [cytosol] <=> palmitoyl-CoA [peroxisome]

1439. Transport of Palmitoyl Coenzyme A
   2 palmitoyl-CoA [cytosol] <=> 2 palmitoyl-CoA [endoplasmic reticulum]
   Genes: FABP1
   Evidence: PMID 9555061, 18511927, 9054409, 9082452, 19019918

1440. MAR06124
   arachidonate [extracellular] + HCO3- [cytosol] + S-glutathionyl-2-4-dinitrobenzene [cytosol] => arachidonate [cytosol] + HCO3- [extracellular] + S-glutathionyl-2-4-dinitrobenzene [extracellular]
   Genes: SLCO1B1
   Evidence: PMID 14579113, 11076396 Closed in the default model.

1441. MAR06125
   arachidonate [extracellular] + HCO3- [cytosol] + S-glutathionyl-ethacrynic acid [cytosol] => arachidonate [cytosol] + HCO3- [extracellular] + S-glutathionyl-ethacrynic acid [extracellular]
   Genes: SLCO1B1
   Evidence: PMID 14579113, 11076396 Closed in the default model.

1442. MAR08943, EC 6.2.1.-
   arachidonate [extracellular] + Na+ [extracellular] => arachidonate [cytosol] + Na+ [cytosol]
   Genes: SLC27A6 or SLC27A1 or SLC27A3 or SLC27A4

1443. Arachidonate (N-C18:1) Transport by FATP
   arachidonate [extracellular] + ATP [cytosol] + CoA [cytosol] => AMP [cytosol] + arachidonyl-CoA [cytosol] + PPi [cytosol]
   Genes: SLC27A1 or SLC27A4

1444. MAR03014
   arachidonyl-CoA [cytosol] + ATP [cytosol] + H2O [cytosol] => ADP [cytosol] + arachidonyl-CoA [peroxisome] + H+ [cytosol] + Pi [cytosol]
   Genes: IDH3G or PDZD4 or ABCD1 or SLC6A8 or PNCK or DUSP9 or SSR4 or SRPK3 or BCAP31 or PLXNB3 or L1CAM
   Evidence: PMID 18619829 Closed in the default model.

1445. Fatty Acid Intracellular Transport, EC 2.3.1.21
   arachidonyl-CoA [cytosol] <=> arachidonyl-CoA [peroxisome]

1446. MAR08660
   cholate [extracellular] + 2 Na+ [extracellular] => cholate [cytosol] + 2 Na+ [cytosol]
   Genes: SLC10A1 or SLC10A2 Closed in the default model.

1447. MAR01666, EC 6.2.1.7
   cholate [mitochondria] => cholate [cytosol]
   Genes: SLC27A5 or SLC27A2
   Evidence: PMID 12543708

1448. MAR01679
   5beta-cholestane-3alpha,7alpha-diol [cytosol] => 5beta-cholestane-3alpha,7alpha-diol [mitochondria]
   Evidence: PMID 12543708 Closed in the default model.

1449. MAR01694, EC 2.3.1.176, 2.3.1.16
   3alpha,7alpha-dihydroxy-5beta-cholestanate [cytosol] => 3alpha,7alpha-dihydroxy-5beta-cholestanate [mitochondria]
   Genes: ACAA1 or HADHB or MYO5B or ACAA2
   Evidence: PMID 12543708 Closed in the default model.

1450. Lipid, Flip-Flop Intracellular Transport, EC 4.1.1.34
   3alpha,7alpha-dihydroxy-5beta-cholestanate [mitochondria] => 3alpha,7alpha-dihydroxy-5beta-cholestanate [peroxisome]
   Evidence: PMID 12840657 Closed in the default model.

1451. MAR01695
   3alpha,7alpha-dihydroxy-5beta-cholestanate [cytosol] <=> 3alpha,7alpha-dihydroxy-5beta-cholestanate [endoplasmic reticulum]
   Evidence: PMID 12543708

1452. MAR01696
   3alpha,7alpha-dihydroxy-5beta-cholestanate [cytosol] + ATP [cytosol] + H2O [cytosol] => 3alpha,7alpha-dihydroxy-5beta-cholestanate [peroxisome] + ADP [cytosol] + H+ [cytosol] + Pi [cytosol]
   Genes: ABCD3
   Evidence: PMID 17173541

1453. MAR01701
   25(R)DHCA-CoA [cytosol] <=> 25(R)DHCA-CoA [peroxisome]
   Evidence: PMID 12543708

1454. MAR01702
   25(R)DHCA-CoA [endoplasmic reticulum] + 2 ATP [endoplasmic reticulum] + 2 H2O [endoplasmic reticulum] => 25(R)DHCA-CoA [peroxisome] + 2 ADP [endoplasmic reticulum] + 2 H+ [endoplasmic reticulum] + 2 Pi [endoplasmic reticulum]
   Evidence: PMID 12543708, 17034878 Closed in the default model.

1455. MAR01717
   chenodeoxycholoyl-CoA [cytosol] <=> chenodeoxycholoyl-CoA [peroxisome]
   Evidence: PMID 10884298, 6469982

1456. MAR01725
   chenodeoxycholoyl-CoA [cytosol] <=> chenodeoxycholoyl-CoA [endoplasmic reticulum]
   Evidence: PMID 10884298, 6469982

1457. MAR01744
   5beta-cholestan-3alpha,7alpha,12alpha,24(S)-tetrol [cytosol] => 5beta-cholestan-3alpha,7alpha,12alpha,24(S)-tetrol [mitochondria]
   Evidence: PMID 12543708

1458. MAR01745
   5beta-cholestan-3alpha,7alpha,24(S)-triol [cytosol] => 5beta-cholestan-3alpha,7alpha,24(S)-triol [mitochondria]
   Evidence: PMID 12543708

1459. MAR01752
   tetraHCA [mitochondria] => tetraHCA [cytosol]
   Evidence: PMID 12543708

1460. MAR01753
   3,7,24THCA [mitochondria] => 3,7,24THCA [cytosol]
   Evidence: PMID 12543708

1461. MAR01758
   25(R)TetraHCA-CoA [cytosol] => 25(R)TetraHCA-CoA [peroxisome]
   Evidence: PMID 12543708

1462. MAR01759
   3,7,24THCA-CoA [cytosol] => 3,7,24THCA-CoA [peroxisome]
   Evidence: PMID 12543708

1463. MAR01764
   27-hydroxycholesterol [cytosol] <=> 27-hydroxycholesterol [mitochondria]

1464. MAR01772
   5beta-cholestane-3alpha,7alpha,12alpha,26-tetrol [cytosol] => 5beta-cholestane-3alpha,7alpha,12alpha,26-tetrol [mitochondria]
   Evidence: PMID 12543708 Closed in the default model.

1465. MAR01774
   5beta-cholestane-3alpha,7alpha,26-triol [cytosol] => 5beta-cholestane-3alpha,7alpha,26-triol [mitochondria]
   Evidence: PMID 12543708 Closed in the default model.

1466. MAR01854
   chenodiol [cytosol] <=> chenodiol [endoplasmic reticulum]
   Evidence: PMID 15975683

1467. MAR01857
   2 ATP [peroxisome] + 2 H2O [peroxisome] + taurocholate [peroxisome] => 2 ADP [peroxisome] + 2 H+ [peroxisome] + 2 Pi [peroxisome] + taurocholate [extracellular]
   Evidence: PMID 12663868, 14716480, 15209530, 15297262, 1599411, 17416343, 9068608 Closed in the default model.

1468. MAR01855
   Na+ [extracellular] + taurocholate [extracellular] => Na+ [cytosol] + taurocholate [cytosol]
   Genes: SLC10A1
   Evidence: PMID 6469982 Closed in the default model.

1469. Bile Acid Intracellular Transport, EC 6.2.1.5
   taurocholate [extracellular] => taurocholate [cytosol] Closed in the default model.

1470. Bile Acid Transport by ABCa8
   ATP [cytosol] + H2O [cytosol] + taurocholate [extracellular] => ADP [cytosol] + H+ [cytosol] + Pi [cytosol] + taurocholate [cytosol]
   Genes: ABCA8 Closed in the default model.

1471. MAR01861
   2 ATP [peroxisome] + 2 H2O [peroxisome] + taurochenodeoxycholate [peroxisome] => 2 ADP [peroxisome] + 2 H+ [peroxisome] + 2 Pi [peroxisome] + taurochenodeoxycholate [extracellular]
   Evidence: PMID 15297262, 17416343

1472. Bile Acid Intracellular Transport, EC 4.2.1.17
   taurochenodeoxycholate [extracellular] => taurochenodeoxycholate [cytosol] Closed in the default model.

1473. MAR04271, EC 1.6.1.1, 1.6.1.2
   NADH [mitochondria] + NADP+ [mitochondria] + H+ [inner mitochondria] => H+ [mitochondria] + NAD+ [mitochondria] + NADPH [mitochondria]
   Genes: NNT
   Evidence: PMID 10216162, 12223207

1474. MAR00004
   1-acylglycerol-chylomicron pool [extracellular] => 1-acylglycerol-chylomicron pool [cytosol] Closed in the default model.

1475. MAR00015
   NEFA blood pool in => 0.0048 (10Z)-heptadecenoic acid + 0.0016 (11Z,14Z)-eicosadienoic acid + 0.0016 (11Z,14Z,17Z)-eicosatrienoic acid + 0.0001 (13Z)-eicosenoic acid + 0.0001 (13Z)-octadecenoic acid + 0.0001 (13Z,16Z)-docosadienoic acid + 0.0001 (4Z,7Z,10Z,13Z,16Z)-DPA + 0.0001 (6Z,9Z)-octadecadienoic acid + 0.0001 (6Z,9Z,12Z,15Z,18Z)-TPA + 0.0001 (6Z,9Z,12Z,15Z,18Z,21Z)-THA + 0.0001 (7Z)-octadecenoic acid + 0.0001 (7Z)-tetradecenoic acid + 0.0001 (9E)-tetradecenoic acid + 0.0001 (9Z,12Z,15Z,18Z)-TTA + 0.0001 (9Z,12Z,15Z,18Z,21Z)-TPA + 0.0001 10,13,16,19-docosatetraenoic acid + 0.0001 10,13,16-docosatriynoic acid + 0.0001 12,15,18,21-tetracosatetraenoic acid + 0.0001 13,16,19-docosatrienoic acid + 0.0001 7-palmitoleic acid + 0.0001 8,11-eicosadienoic acid + 0.0001 9-eicosenoic acid + 0.0001 9-heptadecylenic acid + 0.0017 adrenic acid + 0.0137 arachidonate + 0.0007 behenic acid + 0.0005 cerotic acid + 0.0001 cis-cetoleic acid + 0.0002 cis-erucic acid + 0.0001 cis-gondoic acid + 0.0001 cis-vaccenic acid + 0.0046 DHA + 0.0025 dihomo-gamma-linolenate + 0.0019 DPA + 0.0011 eicosanoate + 0.0001 elaidate + 0.002 EPA + 0.0048 gamma-linolenate + 0.0001 henicosanoic acid + 0.0034 lauric acid + 0.0012 lignocerate + 0.071 linoleate + 0.0005 linolenate + 0.0056 margaric acid + 0.0005 mead acid + 0.0283 myristic acid + 0.0003 nervonic acid + 0.0001 nonadecylic acid + 0.3746 oleate + 0.0001 omega-3-arachidonic acid + 0.2949 palmitate + 0.0686 palmitolate + 0.003 pentadecylic acid + 0.0001 physeteric acid + 0.1031 stearate + 0.0001 stearidonic acid + 0.0002 tricosanoic acid + 0.0001 tridecylic acid + 0.0001 ximenic acid  (extracellular) Closed in the default model.

1476. MAR00240
   (10Z)-heptadecenoic acid [extracellular] => (10Z)-heptadecenoic acid [cytosol]
   Genes: SLC27A6 or FABP3 or SLC27A1 or CD36 or SLC27A3 or FABP2 or FABP1 or FABP7 or FABP5 or SLC27A4 or FABP6 or FABP4 or FABP12 or FABP9

1477. MAR00243
   (10Z)-heptadecenoic acid [cytosol] + ATP [cytosol] + H2O [cytosol] => (10Z)-heptadecenoic acid [extracellular] + ADP [cytosol] + H+ [cytosol] + Pi [cytosol]
   Genes: ABCA1

1478. MAR00428
   (11Z,14Z)-eicosadienoic acid [extracellular] => (11Z,14Z)-eicosadienoic acid [cytosol]
   Genes: SLC27A6 or FABP3 or SLC27A1 or CD36 or SLC27A3 or FABP2 or FABP1 or FABP7 or FABP5 or SLC27A4 or FABP6 or FABP4 or FABP12 or FABP9

1479. MAR00431
   (11Z,14Z)-eicosadienoic acid [cytosol] + ATP [cytosol] + H2O [cytosol] => (11Z,14Z)-eicosadienoic acid [extracellular] + ADP [cytosol] + H+ [cytosol] + Pi [cytosol]
   Genes: ABCA1

1480. MAR00380
   (11Z,14Z,17Z)-eicosatrienoic acid [extracellular] => (11Z,14Z,17Z)-eicosatrienoic acid [cytosol]
   Genes: SLC27A6 or FABP3 or SLC27A1 or CD36 or SLC27A3 or FABP2 or FABP1 or FABP7 or FABP5 or SLC27A4 or FABP6 or FABP4 or FABP12 or FABP9

1481. MAR00383
   (11Z,14Z,17Z)-eicosatrienoic acid [cytosol] + ATP [cytosol] + H2O [cytosol] => (11Z,14Z,17Z)-eicosatrienoic acid [extracellular] + ADP [cytosol] + H+ [cytosol] + Pi [cytosol]
   Genes: ABCA1

1482. MAR00288
   (13Z)-eicosenoic acid [extracellular] => (13Z)-eicosenoic acid [cytosol]
   Genes: SLC27A6 or FABP3 or SLC27A1 or CD36 or SLC27A3 or FABP2 or FABP1 or FABP7 or FABP5 or SLC27A4 or FABP6 or FABP4 or FABP12 or FABP9

1483. MAR00291
   (13Z)-eicosenoic acid [cytosol] + ATP [cytosol] + H2O [cytosol] => (13Z)-eicosenoic acid [extracellular] + ADP [cytosol] + H+ [cytosol] + Pi [cytosol]
   Genes: ABCA1

1484. MAR00254
   (13Z)-octadecenoic acid [extracellular] => (13Z)-octadecenoic acid [cytosol]
   Genes: SLC27A6 or FABP3 or SLC27A1 or CD36 or SLC27A3 or FABP2 or FABP1 or FABP7 or FABP5 or SLC27A4 or FABP6 or FABP4 or FABP12 or FABP9

1485. MAR00257
   (13Z)-octadecenoic acid [cytosol] + ATP [cytosol] + H2O [cytosol] => (13Z)-octadecenoic acid [extracellular] + ADP [cytosol] + H+ [cytosol] + Pi [cytosol]
   Genes: ABCA1

1486. MAR00432
   (13Z,16Z)-docosadienoic acid [extracellular] => (13Z,16Z)-docosadienoic acid [cytosol]
   Genes: SLC27A6 or FABP3 or SLC27A1 or CD36 or SLC27A3 or FABP2 or FABP1 or FABP7 or FABP5 or SLC27A4 or FABP6 or FABP4 or FABP12 or FABP9

1487. MAR00435
   (13Z,16Z)-docosadienoic acid [cytosol] + ATP [cytosol] + H2O [cytosol] => (13Z,16Z)-docosadienoic acid [extracellular] + ADP [cytosol] + H+ [cytosol] + Pi [cytosol]
   Genes: ABCA1

1488. MAR00424
   (4Z,7Z,10Z,13Z,16Z)-DPA [extracellular] => (4Z,7Z,10Z,13Z,16Z)-DPA [cytosol]
   Genes: SLC27A6 or FABP3 or SLC27A1 or CD36 or SLC27A3 or FABP2 or FABP1 or FABP7 or FABP5 or SLC27A4 or FABP6 or FABP4 or FABP12 or FABP9

1489. MAR00427
   (4Z,7Z,10Z,13Z,16Z)-DPA [cytosol] + ATP [cytosol] + H2O [cytosol] => (4Z,7Z,10Z,13Z,16Z)-DPA [extracellular] + ADP [cytosol] + H+ [cytosol] + Pi [cytosol]
   Genes: ABCA1

1490. MAR00274
   (6Z,9Z)-octadecadienoic acid [extracellular] => (6Z,9Z)-octadecadienoic acid [cytosol]
   Genes: SLC27A6 or FABP3 or SLC27A1 or CD36 or SLC27A3 or FABP2 or FABP1 or FABP7 or FABP5 or SLC27A4 or FABP6 or FABP4 or FABP12 or FABP9

1491. MAR00277
   (6Z,9Z)-octadecadienoic acid [cytosol] + ATP [cytosol] + H2O [cytosol] => (6Z,9Z)-octadecadienoic acid [extracellular] + ADP [cytosol] + H+ [cytosol] + Pi [cytosol]
   Genes: ABCA1

1492. MAR00420
   (6Z,9Z,12Z,15Z,18Z)-TPA [extracellular] => (6Z,9Z,12Z,15Z,18Z)-TPA [cytosol]
   Genes: SLC27A6 or FABP3 or SLC27A1 or CD36 or SLC27A3 or FABP2 or FABP1 or FABP7 or FABP5 or SLC27A4 or FABP6 or FABP4 or FABP12 or FABP9

1493. MAR00423
   (6Z,9Z,12Z,15Z,18Z)-TPA [cytosol] + ATP [cytosol] + H2O [cytosol] => (6Z,9Z,12Z,15Z,18Z)-TPA [extracellular] + ADP [cytosol] + H+ [cytosol] + Pi [cytosol]
   Genes: ABCA1

1494. MAR00372
   (6Z,9Z,12Z,15Z,18Z,21Z)-THA [extracellular] => (6Z,9Z,12Z,15Z,18Z,21Z)-THA [cytosol]
   Genes: SLC27A6 or FABP3 or SLC27A1 or CD36 or SLC27A3 or FABP2 or FABP1 or FABP7 or FABP5 or SLC27A4 or FABP6 or FABP4 or FABP12 or FABP9

1495. MAR00375
   (6Z,9Z,12Z,15Z,18Z,21Z)-THA [cytosol] + ATP [cytosol] + H2O [cytosol] => (6Z,9Z,12Z,15Z,18Z,21Z)-THA [extracellular] + ADP [cytosol] + H+ [cytosol] + Pi [cytosol]
   Genes: ABCA1

1496. MAR00270
   (7Z)-octadecenoic acid [extracellular] => (7Z)-octadecenoic acid [cytosol]
   Genes: SLC27A6 or FABP3 or SLC27A1 or CD36 or SLC27A3 or FABP2 or FABP1 or FABP7 or FABP5 or SLC27A4 or FABP6 or FABP4 or FABP12 or FABP9

1497. MAR00273
   (7Z)-octadecenoic acid [cytosol] + ATP [cytosol] + H2O [cytosol] => (7Z)-octadecenoic acid [extracellular] + ADP [cytosol] + H+ [cytosol] + Pi [cytosol]
   Genes: ABCA1

1498. MAR00203
   (7Z)-tetradecenoic acid [extracellular] => (7Z)-tetradecenoic acid [cytosol]
   Genes: SLC27A6 or FABP3 or SLC27A1 or CD36 or SLC27A3 or FABP2 or FABP1 or FABP7 or FABP5 or SLC27A4 or FABP6 or FABP4 or FABP12 or FABP9

1499. MAR00207
   (7Z)-tetradecenoic acid [cytosol] + ATP [cytosol] + H2O [cytosol] => (7Z)-tetradecenoic acid [extracellular] + ADP [cytosol] + H+ [cytosol] + Pi [cytosol]
   Genes: ABCA1

1500. MAR00199
   (9E)-tetradecenoic acid [extracellular] => (9E)-tetradecenoic acid [cytosol]
   Genes: SLC27A6 or FABP3 or SLC27A1 or CD36 or SLC27A3 or FABP2 or FABP1 or FABP7 or FABP5 or SLC27A4 or FABP6 or FABP4 or FABP12 or FABP9

1501. MAR00202
   (9E)-tetradecenoic acid [cytosol] + ATP [cytosol] + H2O [cytosol] => (9E)-tetradecenoic acid [extracellular] + ADP [cytosol] + H+ [cytosol] + Pi [cytosol]
   Genes: ABCA1

1502. MAR00416
   (9Z,12Z,15Z,18Z)-TTA [extracellular] => (9Z,12Z,15Z,18Z)-TTA [cytosol]
   Genes: SLC27A6 or FABP3 or SLC27A1 or CD36 or SLC27A3 or FABP2 or FABP1 or FABP7 or FABP5 or SLC27A4 or FABP6 or FABP4 or FABP12 or FABP9

1503. MAR00419
   (9Z,12Z,15Z,18Z)-TTA [cytosol] + ATP [cytosol] + H2O [cytosol] => (9Z,12Z,15Z,18Z)-TTA [extracellular] + ADP [cytosol] + H+ [cytosol] + Pi [cytosol]
   Genes: ABCA1

1504. MAR00368
   (9Z,12Z,15Z,18Z,21Z)-TPA [extracellular] => (9Z,12Z,15Z,18Z,21Z)-TPA [cytosol]
   Genes: SLC27A6 or FABP3 or SLC27A1 or CD36 or SLC27A3 or FABP2 or FABP1 or FABP7 or FABP5 or SLC27A4 or FABP6 or FABP4 or FABP12 or FABP9

1505. MAR00371
   (9Z,12Z,15Z,18Z,21Z)-TPA [cytosol] + ATP [cytosol] + H2O [cytosol] => (9Z,12Z,15Z,18Z,21Z)-TPA [extracellular] + ADP [cytosol] + H+ [cytosol] + Pi [cytosol]
   Genes: ABCA1

1506. MAR00388
   10,13,16,19-docosatetraenoic acid [extracellular] => 10,13,16,19-docosatetraenoic acid [cytosol]
   Genes: SLC27A6 or FABP3 or SLC27A1 or CD36 or SLC27A3 or FABP2 or FABP1 or FABP7 or FABP5 or SLC27A4 or FABP6 or FABP4 or FABP12 or FABP9

1507. MAR00391
   10,13,16,19-docosatetraenoic acid [cytosol] + ATP [cytosol] + H2O [cytosol] => 10,13,16,19-docosatetraenoic acid [extracellular] + ADP [cytosol] + H+ [cytosol] + Pi [cytosol]
   Genes: ABCA1

1508. MAR00436
   10,13,16-docosatriynoic acid [extracellular] => 10,13,16-docosatriynoic acid [cytosol]
   Genes: SLC27A6 or FABP3 or SLC27A1 or CD36 or SLC27A3 or FABP2 or FABP1 or FABP7 or FABP5 or SLC27A4 or FABP6 or FABP4 or FABP12 or FABP9

1509. MAR00439
   10,13,16-docosatriynoic acid [cytosol] + ATP [cytosol] + H2O [cytosol] => 10,13,16-docosatriynoic acid [extracellular] + ADP [cytosol] + H+ [cytosol] + Pi [cytosol]
   Genes: ABCA1

1510. MAR00392
   12,15,18,21-tetracosatetraenoic acid [extracellular] => 12,15,18,21-tetracosatetraenoic acid [cytosol]
   Genes: SLC27A6 or FABP3 or SLC27A1 or CD36 or SLC27A3 or FABP2 or FABP1 or FABP7 or FABP5 or SLC27A4 or FABP6 or FABP4 or FABP12 or FABP9

1511. MAR00395
   12,15,18,21-tetracosatetraenoic acid [cytosol] + ATP [cytosol] + H2O [cytosol] => 12,15,18,21-tetracosatetraenoic acid [extracellular] + ADP [cytosol] + H+ [cytosol] + Pi [cytosol]
   Genes: ABCA1

1512. MAR00384
   13,16,19-docosatrienoic acid [extracellular] => 13,16,19-docosatrienoic acid [cytosol]
   Genes: SLC27A6 or FABP3 or SLC27A1 or CD36 or SLC27A3 or FABP2 or FABP1 or FABP7 or FABP5 or SLC27A4 or FABP6 or FABP4 or FABP12 or FABP9

1513. MAR00387
   13,16,19-docosatrienoic acid [cytosol] + ATP [cytosol] + H2O [cytosol] => 13,16,19-docosatrienoic acid [extracellular] + ADP [cytosol] + H+ [cytosol] + Pi [cytosol]
   Genes: ABCA1

1514. MAR00232
   7-palmitoleic acid [extracellular] => 7-palmitoleic acid [cytosol]
   Genes: SLC27A6 or FABP3 or SLC27A1 or CD36 or SLC27A3 or FABP2 or FABP1 or FABP7 or FABP5 or SLC27A4 or FABP6 or FABP4 or FABP12 or FABP9

1515. MAR00235
   7-palmitoleic acid [cytosol] + ATP [cytosol] + H2O [cytosol] => 7-palmitoleic acid [extracellular] + ADP [cytosol] + H+ [cytosol] + Pi [cytosol]
   Genes: ABCA1

1516. MAR00300
   8,11-eicosadienoic acid [extracellular] => 8,11-eicosadienoic acid [cytosol]
   Genes: SLC27A6 or FABP3 or SLC27A1 or CD36 or SLC27A3 or FABP2 or FABP1 or FABP7 or FABP5 or SLC27A4 or FABP6 or FABP4 or FABP12 or FABP9

1517. MAR00303
   8,11-eicosadienoic acid [cytosol] + ATP [cytosol] + H2O [cytosol] => 8,11-eicosadienoic acid [extracellular] + ADP [cytosol] + H+ [cytosol] + Pi [cytosol]
   Genes: ABCA1

1518. MAR00296
   9-eicosenoic acid [extracellular] => 9-eicosenoic acid [cytosol]
   Genes: SLC27A6 or FABP3 or SLC27A1 or CD36 or SLC27A3 or FABP2 or FABP1 or FABP7 or FABP5 or SLC27A4 or FABP6 or FABP4 or FABP12 or FABP9

1519. MAR00299
   9-eicosenoic acid [cytosol] + ATP [cytosol] + H2O [cytosol] => 9-eicosenoic acid [extracellular] + ADP [cytosol] + H+ [cytosol] + Pi [cytosol]
   Genes: ABCA1

1520. MAR00244
   9-heptadecylenic acid [extracellular] => 9-heptadecylenic acid [cytosol]
   Genes: SLC27A6 or FABP3 or SLC27A1 or CD36 or SLC27A3 or FABP2 or FABP1 or FABP7 or FABP5 or SLC27A4 or FABP6 or FABP4 or FABP12 or FABP9

1521. MAR00247
   9-heptadecylenic acid [cytosol] + ATP [cytosol] + H2O [cytosol] => 9-heptadecylenic acid [extracellular] + ADP [cytosol] + H+ [cytosol] + Pi [cytosol]
   Genes: ABCA1

1522. MAR00412
   adrenic acid [extracellular] => adrenic acid [cytosol]
   Genes: SLC27A6 or FABP3 or SLC27A1 or CD36 or SLC27A3 or FABP2 or FABP1 or FABP7 or FABP5 or SLC27A4 or FABP6 or FABP4 or FABP12 or FABP9 Closed in the default model.

1523. MAR00415
   adrenic acid [cytosol] + ATP [cytosol] + H2O [cytosol] => ADP [cytosol] + adrenic acid [extracellular] + H+ [cytosol] + Pi [cytosol]
   Genes: ABCA1

1524. MAR08944, EC 6.2.1.-
   adrenic acid [extracellular] + Na+ [extracellular] => adrenic acid [cytosol] + Na+ [cytosol]
   Genes: SLC27A6 or SLC27A1 or SLC27A3 or SLC27A4

1525. MAR00312
   behenic acid [extracellular] => behenic acid [cytosol]
   Genes: SLC27A6 or FABP3 or SLC27A1 or CD36 or SLC27A3 or FABP2 or FABP1 or FABP7 or FABP5 or SLC27A4 or FABP6 or FABP4 or FABP12 or FABP9

1526. MAR00317
   ATP [cytosol] + behenic acid [cytosol] + H2O [cytosol] => ADP [cytosol] + behenic acid [extracellular] + H+ [cytosol] + Pi [cytosol]
   Genes: ABCA1

1527. MAR00340
   cerotic acid [extracellular] => cerotic acid [cytosol]
   Genes: SLC27A6 or FABP3 or SLC27A1 or CD36 or SLC27A3 or FABP2 or FABP1 or FABP7 or FABP5 or SLC27A4 or FABP6 or FABP4 or FABP12 or FABP9

1528. MAR00343
   ATP [cytosol] + cerotic acid [cytosol] + H2O [cytosol] => ADP [cytosol] + cerotic acid [extracellular] + H+ [cytosol] + Pi [cytosol]
   Genes: ABCA1

1529. MAR00322
   cis-cetoleic acid [extracellular] => cis-cetoleic acid [cytosol]
   Genes: SLC27A6 or FABP3 or SLC27A1 or CD36 or SLC27A3 or FABP2 or FABP1 or FABP7 or FABP5 or SLC27A4 or FABP6 or FABP4 or FABP12 or FABP9

1530. MAR00325
   ATP [cytosol] + cis-cetoleic acid [cytosol] + H2O [cytosol] => ADP [cytosol] + cis-cetoleic acid [extracellular] + H+ [cytosol] + Pi [cytosol]
   Genes: ABCA1

1531. MAR00318
   cis-erucic acid [extracellular] => cis-erucic acid [cytosol]
   Genes: SLC27A6 or FABP3 or SLC27A1 or CD36 or SLC27A3 or FABP2 or FABP1 or FABP7 or FABP5 or SLC27A4 or FABP6 or FABP4 or FABP12 or FABP9

1532. MAR00321
   ATP [cytosol] + cis-erucic acid [cytosol] + H2O [cytosol] => ADP [cytosol] + cis-erucic acid [extracellular] + H+ [cytosol] + Pi [cytosol]
   Genes: ABCA1

1533. MAR00292
   cis-gondoic acid [extracellular] => cis-gondoic acid [cytosol]
   Genes: SLC27A6 or FABP3 or SLC27A1 or CD36 or SLC27A3 or FABP2 or FABP1 or FABP7 or FABP5 or SLC27A4 or FABP6 or FABP4 or FABP12 or FABP9

1534. MAR00295
   ATP [cytosol] + cis-gondoic acid [cytosol] + H2O [cytosol] => ADP [cytosol] + cis-gondoic acid [extracellular] + H+ [cytosol] + Pi [cytosol]
   Genes: ABCA1

1535. Transport of 11-Cis-Eicosenoate, Active
   ATP [cytosol] + cis-gondoic acid [extracellular] + H2O [cytosol] => ADP [cytosol] + cis-gondoic acid [cytosol] + H+ [cytosol] + Pi [cytosol]
   Genes: SLC27A5 or SLC27A6 or SLC27A1 or SLC27A2 or SLC27A3 or SLC27A4
   Evidence: PMID 16868315, 17901542, 16357361, 17495600

1536. MAR00258
   cis-vaccenic acid [extracellular] => cis-vaccenic acid [cytosol]
   Genes: SLC27A6 or FABP3 or SLC27A1 or CD36 or SLC27A3 or FABP2 or FABP1 or FABP7 or FABP5 or SLC27A4 or FABP6 or FABP4 or FABP12 or FABP9 Closed in the default model.

1537. MAR00261
   ATP [cytosol] + cis-vaccenic acid [cytosol] + H2O [cytosol] => ADP [cytosol] + cis-vaccenic acid [extracellular] + H+ [cytosol] + Pi [cytosol]
   Genes: ABCA1

1538. MAR00376
   DHA [extracellular] => DHA [cytosol]
   Genes: SLC27A6 or FABP3 or SLC27A1 or CD36 or SLC27A3 or FABP2 or FABP1 or FABP7 or FABP5 or SLC27A4 or FABP6 or FABP4 or FABP12 or FABP9 Closed in the default model.

1539. MAR00379
   ATP [cytosol] + DHA [cytosol] + H2O [cytosol] => ADP [cytosol] + DHA [extracellular] + H+ [cytosol] + Pi [cytosol]
   Genes: ABCA1

1540. MAR08945, EC 6.2.1.-
   DHA [extracellular] + Na+ [extracellular] => DHA [cytosol] + Na+ [cytosol]
   Genes: SLC27A6 or SLC27A1 or SLC27A3 or SLC27A4

1541. MAR00364
   DPA [extracellular] => DPA [cytosol]
   Genes: SLC27A6 or FABP3 or SLC27A1 or CD36 or SLC27A3 or FABP2 or FABP1 or FABP7 or FABP5 or SLC27A4 or FABP6 or FABP4 or FABP12 or FABP9

1542. MAR00367
   ATP [cytosol] + DPA [cytosol] + H2O [cytosol] => ADP [cytosol] + DPA [extracellular] + H+ [cytosol] + Pi [cytosol]
   Genes: ABCA1

1543. MAR00282
   eicosanoate [extracellular] => eicosanoate [cytosol]
   Genes: SLC27A6 or FABP3 or SLC27A1 or CD36 or SLC27A3 or FABP2 or FABP1 or FABP7 or FABP5 or SLC27A4 or FABP6 or FABP4 or FABP12 or FABP9 Closed in the default model.

1544. MAR00287
   ATP [cytosol] + eicosanoate [cytosol] + H2O [cytosol] => ADP [cytosol] + eicosanoate [extracellular] + H+ [cytosol] + Pi [cytosol]
   Genes: ABCA1

1545. MAR08942, EC 6.2.1.-
   eicosanoate [extracellular] + Na+ [extracellular] => eicosanoate [cytosol] + Na+ [cytosol]
   Genes: SLC27A6 or SLC27A1 or SLC27A3 or SLC27A4

1546. Uptake of Arachidate
   ATP [cytosol] + CoA [cytosol] + eicosanoate [extracellular] => AMP [cytosol] + eicosanoyl-CoA [cytosol] + PPi [cytosol]
   Evidence: PMID 10518211, 20086080, 12856180, 26635907 Closed in the default model.

1547. Fatty Acid Intracellular Transport
   eicosanoyl-CoA [cytosol] <=> eicosanoyl-CoA [peroxisome]

1548. MAR00266
   elaidate [extracellular] => elaidate [cytosol]
   Genes: SLC27A6 or FABP3 or SLC27A1 or CD36 or SLC27A3 or FABP2 or FABP1 or FABP7 or FABP5 or SLC27A4 or FABP6 or FABP4 or FABP12 or FABP9
   Evidence: PMID 12856180, 12883891, 11023036, 1554704, 18021224, 4553030, 793184, 8725559, 8781017, 12739169 Closed in the default model.

1549. MAR00269
   ATP [cytosol] + elaidate [cytosol] + H2O [cytosol] => ADP [cytosol] + elaidate [extracellular] + H+ [cytosol] + Pi [cytosol]
   Genes: ABCA1
   Evidence: PMID 16858612

1550. MAR00360
   EPA [extracellular] => EPA [cytosol]
   Genes: SLC27A6 or FABP3 or SLC27A1 or CD36 or SLC27A3 or FABP2 or FABP1 or FABP7 or FABP5 or SLC27A4 or FABP6 or FABP4 or FABP12 or FABP9

1551. MAR00363
   ATP [cytosol] + EPA [cytosol] + H2O [cytosol] => ADP [cytosol] + EPA [extracellular] + H+ [cytosol] + Pi [cytosol]
   Genes: ABCA1

1552. MAR02575
   EPA [cytosol] <=> EPA [peroxisome]

1553. MAR02564
   EPA [cytosol] <=> EPA [nucleus]

1554. MAR02585, EC 1.14.99.1
   EPA + H+ + NADPH + O2 => (18R)-HEPE + H2O + NADP+  (cytosol)
   Genes: PTGS2 or PTGS1

1555. Transport (ATP-Dependent) into Extracellular Space, EC 3.6.3.44
   (18R)-HEPE [cytosol] + ATP [cytosol] + H2O [cytosol] => ADP [cytosol] + H+ [cytosol] + Pi [cytosol] + (18R)-HEPE [extracellular]
   Genes: ABCC1 or ABCC4
   Evidence: PMID 18353444, 23945567

1556. MAR02569
   EPA [cytosol] <=> EPA [endoplasmic reticulum]

1557. MAR00308
   henicosanoic acid [extracellular] => henicosanoic acid [cytosol]
   Genes: SLC27A6 or FABP3 or SLC27A1 or CD36 or SLC27A3 or FABP2 or FABP1 or FABP7 or FABP5 or SLC27A4 or FABP6 or FABP4 or FABP12 or FABP9

1558. MAR00311
   ATP [cytosol] + H2O [cytosol] + henicosanoic acid [cytosol] => ADP [cytosol] + H+ [cytosol] + henicosanoic acid [extracellular] + Pi [cytosol]
   Genes: ABCA1

1559. MAR00187
   lauric acid [extracellular] => lauric acid [cytosol]
   Genes: SLC27A6 or FABP3 or SLC27A1 or CD36 or SLC27A3 or FABP2 or FABP1 or FABP7 or FABP5 or SLC27A4 or FABP6 or FABP4 or FABP12 or FABP9
   Evidence: PMID 12856180, 12883891, 11023036, 1554704, 18021224, 4553030, 793184, 8725559, 8781017, 12739169 Closed in the default model.

1560. MAR00190
   ATP [cytosol] + H2O [cytosol] + lauric acid [cytosol] => ADP [cytosol] + H+ [cytosol] + lauric acid [extracellular] + Pi [cytosol]
   Genes: CA12 or CA2 or CA9 or CA14 or CA6 or CA1 or NAE1 or CA3 or ABCA1 or AP1G1 or CA4 or CA7 or CA5B or CA5A or CA8 or CA13
   Evidence: PMID 16858612

1561. MAR00330
   lignocerate [extracellular] => lignocerate [cytosol]
   Genes: SLC27A6 or FABP3 or SLC27A1 or CD36 or SLC27A3 or FABP2 or FABP1 or FABP7 or FABP5 or SLC27A4 or FABP6 or FABP4 or FABP12 or FABP9
   Evidence: PMID 12856180, 12883891, 11023036, 1554704, 18021224, 4553030, 793184, 8725559, 8781017, 12739169 Closed in the default model.

1562. MAR00335
   ATP [cytosol] + H2O [cytosol] + lignocerate [cytosol] => ADP [cytosol] + H+ [cytosol] + lignocerate [extracellular] + Pi [cytosol]
   Genes: ABCA1
   Evidence: PMID 16858612

1563. MAR08946, EC 6.2.1.-
   lignocerate [extracellular] + Na+ [extracellular] => lignocerate [cytosol] + Na+ [cytosol]
   Genes: SLC27A6 or SLC27A1 or SLC27A3 or SLC27A4

1564. Lignocerate Transport by FATP
   ATP [cytosol] + CoA [cytosol] + lignocerate [extracellular] => AMP [cytosol] + PPi [cytosol] + tetracosanoyl-CoA [cytosol]
   Genes: SLC27A1 or SLC27A2

1565. MAR03019
   tetracosanoyl-CoA [cytosol] <=> tetracosanoyl-CoA [peroxisome]
   Genes: ABCD1

1566. Transport of Lignocericyl Coenzyme A from Cytosol to Peroxisome.
   ATP [cytosol] + H2O [cytosol] + tetracosanoyl-CoA [cytosol] => ADP [cytosol] + H+ [cytosol] + Pi [cytosol] + tetracosanoyl-CoA [peroxisome]
   Genes: ABCD1 and ABCD2
   Evidence: PMID 17039367, 11248239, 18854420

1567. MAR00396
   linoleate [extracellular] => linoleate [cytosol]
   Genes: SLC27A6 or FABP3 or SLC27A1 or CD36 or SLC27A3 or FABP2 or FABP1 or FABP7 or FABP5 or SLC27A4 or FABP6 or FABP4 or FABP12 or FABP9
   Evidence: PMID 12883891, 12856180, 11023036, 1554704, 18021224, 4553030, 793184, 8725559, 8781017, 12739169 Closed in the default model.

1568. MAR00399
   ATP [cytosol] + H2O [cytosol] + linoleate [cytosol] => ADP [cytosol] + H+ [cytosol] + linoleate [extracellular] + Pi [cytosol]
   Genes: ABCA1
   Evidence: PMID 16858612

1569. Uptake of Linoleic Acid
   ATP [cytosol] + CoA [cytosol] + linoleate [extracellular] => AMP [cytosol] + linoleoyl-CoA [cytosol] + PPi [cytosol]
   Genes: SLC27A4
   Evidence: PMID 10518211, 20086080, 12856180, 26635907

1570. MAR03013
   ATP [cytosol] + H2O [cytosol] + linoleoyl-CoA [cytosol] => ADP [cytosol] + H+ [cytosol] + linoleoyl-CoA [peroxisome] + Pi [cytosol]
   Genes: IDH3G or PDZD4 or ABCD1 or SLC6A8 or PNCK or DUSP9 or SSR4 or SRPK3 or BCAP31 or PLXNB3 or L1CAM
   Evidence: PMID 18619829

1571. Transport Reaction, EC 2.3.1.15
   linoleoyl-CoA [cytosol] <=> linoleoyl-CoA [endoplasmic reticulum]
   Evidence: PMID 17466261

1572. MAR00236
   margaric acid [extracellular] => margaric acid [cytosol]
   Genes: SLC27A6 or FABP3 or SLC27A1 or CD36 or SLC27A3 or FABP2 or FABP1 or FABP7 or FABP5 or SLC27A4 or FABP6 or FABP4 or FABP12 or FABP9

1573. MAR00239
   ATP [cytosol] + H2O [cytosol] + margaric acid [cytosol] => ADP [cytosol] + H+ [cytosol] + margaric acid [extracellular] + Pi [cytosol]
   Genes: ABCA1

1574. MAR00304
   mead acid [extracellular] => mead acid [cytosol]
   Genes: SLC27A6 or FABP3 or SLC27A1 or CD36 or SLC27A3 or FABP2 or FABP1 or FABP7 or FABP5 or SLC27A4 or FABP6 or FABP4 or FABP12 or FABP9

1575. MAR00307
   ATP [cytosol] + H2O [cytosol] + mead acid [cytosol] => ADP [cytosol] + H+ [cytosol] + mead acid [extracellular] + Pi [cytosol]
   Genes: ABCA1

1576. MAR00195
   myristic acid [extracellular] => myristic acid [cytosol]
   Genes: SLC27A6 or FABP3 or SLC27A1 or CD36 or SLC27A3 or FABP2 or FABP1 or FABP7 or FABP5 or SLC27A4 or FABP6 or FABP4 or FABP12 or FABP9
   Evidence: PMID 12856180, 12883891, 11023036, 1554704, 18021224, 4553030, 793184, 8725559, 8781017, 12739169 Closed in the default model.

1577. MAR00198
   ATP [cytosol] + H2O [cytosol] + myristic acid [cytosol] => ADP [cytosol] + H+ [cytosol] + myristic acid [extracellular] + Pi [cytosol]
   Genes: ABCA1
   Evidence: PMID 16858612

1578. Uptake of Hexadecanoate
   ATP [cytosol] + CoA [cytosol] + myristic acid [extracellular] => AMP [cytosol] + myristoyl-CoA [cytosol] + PPi [cytosol]
   Evidence: PMID 10518211, 20086080, 12856180, 26635907 Closed in the default model.

1579. MAR00017
   SMCFA-blood-pool => 0.125 butyrate + 0.125 decanoic acid + 0.125 heptylic acid + 0.125 hexanoic acid + 0.125 nonanoic acid + 0.125 octanoic acid + 0.125 undecylic acid + 0.125 valeric acid  (extracellular) Closed in the default model.

1580. MAR00179
   decanoic acid [extracellular] => decanoic acid [cytosol]
   Genes: SLC27A6 or FABP3 or SLC27A1 or CD36 or SLC27A3 or FABP2 or FABP1 or FABP7 or FABP5 or SLC27A4 or FABP6 or FABP4 or FABP12 or FABP9
   Evidence: PMID 12856180, 12883891, 11023036, 1554704, 18021224, 4553030, 793184, 8725559, 8781017, 12739169 Closed in the default model.

1581. ATP-Binding Cassette (ABC) Tcdb:3.A.1.211.1, EC 1.3.1.27
   ATP [cytosol] + decanoic acid [cytosol] + H2O [cytosol] => ADP [cytosol] + decanoic acid [extracellular] + H+ [cytosol] + Pi [cytosol]
   Genes: ABCA1
   Evidence: PMID 16858612

1582. MAR00170
   heptylic acid [extracellular] => heptylic acid [cytosol]
   Genes: SLC27A6 or FABP3 or SLC27A1 or CD36 or SLC27A3 or FABP2 or FABP1 or FABP7 or FABP5 or SLC27A4 or FABP6 or FABP4 or FABP12 or FABP9 Closed in the default model.

1583. MAR00167
   hexanoic acid [extracellular] <=> hexanoic acid [cytosol]
   Genes: SLC27A6 or FABP3 or SLC27A1 or CD36 or SLC27A3 or FABP2 or FABP1 or FABP7 or FABP5 or SLC27A4 or FABP6 or FABP4 or FABP12 or FABP9

Subsystem: Transport reactions